Bacteroides fragilis YCH46 (ModelSEED/ProjectNotebooks): Alanine, aspartate and glutamate metabolism
Organism: Bacteroides fragilis YCH46
16 reactions and 23 genes.
The model file names no subsystems; reactions are grouped by the subsystem or pathway that their identifiers have in BiGG, VMH, KEGG or MetaCyc, so a group may be only a fragment of its pathway.

1. L-Alanine:NAD+ oxidoreductase (deaminating), EC 1.4.1.1
   H2O + NAD + L-Alanine <=> NADH + H+ + Pyruvate + NH3  (cytosol)
   Genes: peg_2556

2. L-Glutamine:D-fructose-6-phosphate aminotransferase (hexose, EC 2.6.1.16
   D-fructose-6-phosphate + L-Glutamine <=> L-Glutamate + D-Glucosamine phosphate  (cytosol)
   Genes: peg_2746

3. L-Glutamate 1-carboxy-lyase, EC 4.1.1.15
   H+ + L-Glutamate => GABA + CO2  (cytosol)
   Genes: peg_32

4. L-Glutamate:NAD+ oxidoreductase (deaminating), EC 1.4.1.2, 1.4.1.3, 1.4.1.4
   H2O + L-Glutamate + NAD <=> NADH + H+ + 2-Oxoglutarate + NH3  (cytosol)
   Genes: peg_3661 or peg_3689

5. L-Glutamate:NADP+ oxidoreductase (deaminating), EC 1.4.1.3, 1.4.1.4
   NADP + H2O + L-Glutamate <=> H+ + NADPH + 2-Oxoglutarate + NH3  (cytosol)
   Genes: peg_3661

6. L-Aspartate:2-oxoglutarate aminotransferase, EC 2.6.1.1
   L-Aspartate + 2-Oxoglutarate <=> Oxaloacetate + L-Glutamate  (cytosol)
   Genes: peg_1461 or peg_3996 or peg_2751 or peg_758 or peg_1617

7. L-Glutamate:ammonia ligase (ADP-forming), EC 6.3.1.2
   ATP + L-Glutamate + NH3 => ADP + H+ + L-Glutamine + Phosphate  (cytosol)
   Genes: peg_1112 or peg_1967

8. L-Glutamine amidohydrolase, EC 3.5.1.2, 3.5.1.38, 6.3.5.4
   H2O + L-Glutamine => L-Glutamate + NH3  (cytosol)
   Genes: peg_33

9. L-Glutamate:NADP+ oxidoreductase (transaminating), EC 1.4.1.13
   NADP + 2 L-Glutamate <=> H+ + NADPH + L-Glutamine + 2-Oxoglutarate  (cytosol)
   Genes: peg_1068

10. L-aspartate:L-glutamine amido-ligase (AMP-forming), EC 6.3.5.4
   H2O + ATP + L-Aspartate + L-Glutamine => PPi + L-Glutamate + AMP + L-Asparagine  (cytosol)
   Genes: peg_2747

11. L-Asparagine amidohydrolase, EC 3.5.1.1, 3.5.1.38
   H2O + L-Asparagine => L-Aspartate + NH3  (cytosol)
   Genes: peg_2766 or peg_3569 or peg_48

12. L-Aspartate:ammonia ligase (AMP-forming), EC 6.3.1.1, 6.3.5.4
   ATP + L-Aspartate + NH3 => PPi + AMP + L-Asparagine  (cytosol)
   Genes: peg_3868

13. L-Citrulline:L-aspartate ligase (AMP-forming), EC 6.3.4.5
   ATP + L-Aspartate + Citrulline <=> PPi + L-Argininosuccinate + AMP  (cytosol)
   Genes: peg_416

14. N-(L-Argininosuccinate) arginie-lyase, EC 4.3.2.1
   L-Argininosuccinate <=> Fumarate + L-Arginine  (cytosol)
   Genes: peg_334

15. L-Aspartate ammonia-lyase, EC 3.5.1.38, 4.3.1.1
   L-Aspartate <=> Fumarate + NH3  (cytosol)
   Genes: peg_3568

16. L-Aspartic acid:oxygen oxidoreductase (deaminating), EC 1.4.3.16, 1.4.3.2
   H2O + O2 + L-Aspartate => Oxaloacetate + H2O2 + NH3  (cytosol)
   Genes: peg_950